Path2Models BMID000000141867: Tyrosine metabolism
Organism: Bacillus amyloliquefaciens (strain ATCC 23350 / DSM 7 / BCRC 11601 / NBRC 15535 / NRRL B-14393)
8 reactions and 8 genes.
The model assigns no subsystems; reactions are grouped by the KEGG pathway of their KEGG reaction, so a group may be only a fragment of its pathway. Arrows are two-way because the pipeline did not curate directions.

- 2 H(+) + succinate(2-) + NADPH <=> 4-oxobutanoate + H2O + NADP(+) in the intracellular. Succinate-semialdehyde:NADP+ oxidoreductase (EC 1.2.1.16, 1.2.1.79), encoded by BAMF_0359.
- 2 H(+) + NADH(2-) + succinate(2-) <=> 4-oxobutanoate + H2O + NAD(+) in the intracellular. Succinate-semialdehyde:NAD+ oxidoreductase (EC 1.2.1.16, 1.2.1.24), encoded by BAMF_0359.
- 3,4-dihydroxyphenylethyleneglycol + NAD(+) <=> H(+) + NADH(2-) + 3,4-dihydroxymandelaldehyde in the intracellular. 3,4-dihydroxyphenylethyleneglycol:NAD+ oxidoreductase (EC 1.1.1.1), encoded by BAMF_0303 or BAMF_0490 or BAMF_1848.
- H2O + (3,4-dihydroxyphenyl)acetate + NAD(+) <=> H(+) + NADH(2-) + dioxygen + 4-hydroxyphenylacetate in the intracellular. 4-hydroxyphenylacetate,NADH:oxygen oxidoreductase (3-hydroxylating) (EC 1.14.14.9), encoded by BAMF_0207.
- H2O + (3,4-dihydroxyphenyl)acetate + NAD(+) <=> H(+) + NADH(2-) + 3-hydroxyphenylacetate + dioxygen in the intracellular. 3-Hydroxyphenylacetate,NADH:oxygen oxidoreductase (3-hydroxylating) (EC 1.14.14.9), encoded by BAMF_0207.
- H(+) + H2O + dioxygen + L-tyrosine zwitterion <=> H(+) + NH4(+) + 3-(4-hydroxyphenyl)pyruvate + hydrogen peroxide in the intracellular. L-Tyrosine:oxygen oxidoreductase (deaminating) (EC 1.4.3.2), encoded by BAMF_1050 or BAMF_2137 or BAMF_2163.
- 2-oxoglutarate + L-tyrosine zwitterion <=> 3-(4-hydroxyphenyl)pyruvate + L-glutamate in the intracellular. L-tyrosine:2-oxoglutarate aminotransferase (EC 2.6.1.1, 2.6.1.5, 2.6.1.57, 2.6.1.9), encoded by BAMF_1050 or BAMF_2137 or BAMF_2163.
- pyruvate + L-tyrosine zwitterion <=> 3-(4-hydroxyphenyl)pyruvate + L-alanine zwitterion in the intracellular. L-tyrosine:pyruvate aminotransferase (EC 2.6.1.58), encoded by BAMF_1050 or BAMF_2137 or BAMF_2163.

Genes: BAMF_0359, BAMF_0303, BAMF_0490, BAMF_1848, BAMF_0207, BAMF_1050, BAMF_2137, BAMF_2163